One subsystem of Path2Models BMID000000142593, a genome-scale metabolic model of Brucella melitensis NI: 10 reactions and 10 genes.
The model assigns no subsystems; reactions are grouped by the KEGG pathway of their KEGG reaction, so a group may be only a fragment of its pathway. Arrows are two-way because the pipeline did not curate directions.

1. 5,6-Dihydrouracil amidohydrolase, EC 3.5.2.2
   H2O + 5,6-dihydrouracil ⇌ H(+) + N-carbamoyl-beta-alaninate  (intracellular)
   Genes: BMNI_I0304

2. 4-aminobutanal:NAD+ 1-oxidoreductase, EC 1.2.1.-, 1.2.1.19, 1.2.1.3
   H2O + 4-ammoniobutanal + NAD(+) ⇌ 2 H(+) + NADH(2-) + 4-aminobutanoate  (intracellular)
   Genes: BMNI_I0205 or BMNI_II0845

3. 3-Oxopropanoate:NAD+ oxidoreductase (decarboxylating, CoA-acetylating), EC 1.2.1.-, 1.2.1.18, 1.2.1.27
   CoA + 3-oxopropanoate + NAD(+) ⇌ NADH(2-) + CO(2) + acetyl-CoA(4-)  (intracellular)
   Genes: BMNI_I1752

4. 3-Oxopropanoate:NADP+ oxidoreductase (decarboxylating, CoA-acetylating), EC 1.2.1.-, 1.2.1.18
   CO(2) + acetyl-CoA(4-) + NADPH ⇌ CoA + 3-oxopropanoate + NADP(+)  (intracellular)
   Genes: BMNI_I1752

5. L-Alanine:3-oxopropanoate aminotransferase, EC 2.6.1.18
   3-oxopropanoate + L-alanine zwitterion ⇌ beta-alanine zwitterion + pyruvate  (intracellular)
   Genes: BMNI_II0863

6. (R)-Pantoate:beta-alanine ligase (AMP-forming), EC 6.3.2.1
   H(+) + diphosphate(3-) + AMP + (R)-pantothenate ⇌ beta-alanine zwitterion + ATP + (R)-pantoate  (intracellular)
   Genes: BMNI_I0355

7. L-aspartate 1-carboxy-lyase (beta-alanine-forming), EC 4.1.1.11, 4.1.1.15
   H(+) + L-aspartate(1-) ⇌ CO(2) + beta-alanine zwitterion  (intracellular)
   Genes: BMNI_II0319 or BMNI_II0320

8. 3-aminopropanal:NAD+ oxidoreductase, EC 1.2.1.-, 1.2.1.19, 1.2.1.3, 1.2.1.5, 1.2.1.8
   H2O + 3-ammoniopropanal + NAD(+) ⇌ 2 H(+) + NADH(2-) + beta-alanine zwitterion  (intracellular)
   Genes: BMNI_I0205 or BMNI_II0845

9. beta-alanine:2-oxoglutarate aminotransferase, EC 2.6.1.19, 2.6.1.55
   3-oxopropanoate + L-glutamate ⇌ beta-alanine zwitterion + 2-oxoglutarate  (intracellular)
   Genes: BMNI_II0863

10. 3-Hydroxypropionyl-CoA hydro-lyase, EC 4.2.1.116, 4.2.1.17
   H2O + acryloyl-CoA(4-) ⇌ 3-hydroxypropanoyl-CoA(4-)  (intracellular)
   Genes: BMNI_I2081 or BMNI_II0740

Genes: BMNI_I0304, BMNI_I0205, BMNI_II0845, BMNI_I2081, BMNI_II0740, BMNI_I1752, BMNI_II0863, BMNI_I0355, BMNI_II0319, BMNI_II0320

Subsystem: beta-Alanine metabolism